One subsystem of AGORA2 Mycobacterium abscessus 5S 1212, a genome-scale metabolic model of Mycobacterium abscessus 5S 1212, version 2.01: 6 reactions and 7 genes.
Reactions are grouped by the subsystem they have in other AGORA2 strains.

reaction | equation | compartment | EC | gene rule | PMID
D-Fructose 1-Phosphate D-Glyceraldehyde-3-Phosphate-Lyase | D-Fructose 1-phosphate <-> Dihydroxyacetone phosphate + D-Glyceraldehyde | cytoplasm | 4.1.2.13 | HJ86_RS09180 | -
Phosphomannomutase | D-Mannose 1-phosphate <-> D-Mannose 6-phosphate | cytoplasm | 5.4.2.8 | HJ86_RS12750 | -
Mannose-6-Phosphate Isomerase | D-Mannose 6-phosphate <-> D-Fructose 6-phosphate | cytoplasm | 5.3.1.8 | HJ86_RS12760 | -
D-Fructose-6-phosphate D-erythrose-4-phosphate-lyase | D-Fructose 6-phosphate + phosphate -> Acetyl phosphate + D-Erythrose 4-phosphate + H2O | cytoplasm | 4.1.2.22 | HJ86_RS02200 or HJ86_RS24910 | -
D-Sorbitol Dehydrogenase (D-Fructose Producing) | NAD+ + D-glucitol -> D-Fructose + H+ + NADH | cytoplasm | 1.1.1.14, 1.1.1.15 | HJ86_RS00965 | -
Hexokinase (D-Fructose:ATP) | ATP + D-Fructose -> ADP + D-Fructose 6-phosphate + H+ | cytoplasm | 2.7.1.1, 2.7.1.4 | HJ86_RS00320 | -

Genes: HJ86_RS02200, HJ86_RS24910, HJ86_RS09180, HJ86_RS00320, HJ86_RS12760, HJ86_RS12750, HJ86_RS00965

Subsystem: Fructose and mannose metabolism